KBase model GCF_000183135.1: Inositol phosphate metabolism
Organism: Paludibacter propionicigenes WB4
3 reactions and 2 genes.
The model file names no subsystems; reactions are grouped by the subsystem or pathway that their identifiers have in BiGG, VMH, KEGG or MetaCyc, so a group may be only a fragment of its pathway.

1. 1D-myo-Inositol 1-phosphate phosphohydrolase (rxn00881_c0), EC 3.1.3.25
   H2O + Inositol 1-phosphate → Phosphate + L-Inositol  (cytosol)
   Genes: PALPR_RS14285

2. myo-Inositol-1-phosphate synthase (rxn00609_c0)
   Inositol 1-phosphate ⇌ D-glucose-6-phosphate  (cytosol)
   Genes: PALPR_RS12080

3. 1D-myo-Inositol 4-phosphate phosphohydrolase (rxn00882_c0), EC 3.1.3.25
   H2O + Inositol 4-phosphate → Phosphate + L-Inositol  (cytosol)
   Genes: PALPR_RS14285